# De Novo Triacylglycerol Biosynthesis TG(8:0/13:0/a-15:0) (SMP0110084, PW111127)

Organism: Bos taurus
Category: Metabolite Pathway / Metabolic
Propagated by homology from SMP0037186

## Summary
A triglyceride (TG, triacylglycerol, TAG, or triacylglyceride) is an ester derived from glycerol and three fatty acids. Triglycerides are the main constituents of body fat in humans and other animals, as well as vegetable fat. They are also present in the blood to enable the bidirectional transference of adipose fat and blood glucose from the liver, and are a major component of human skin oils (Wikipedia). De novo biosynthesis of triglycerides is also known as the phosphatidic acid pathway, and it is mainly associated with the liver and adipose tissue. All membrane-localized enzymes are coloured dark green in the image. First, dihydroxyacetone phosphate (or glycerone phosphate) from glycolysis is used by the cytosolic enzyme glycerol-3-phosphate dehydrogenase [NAD(+)] to synthesize sn-glycerol 3-phosphate. Second, the mitochondrial outer membrane enzyme glycerol-3-phosphate acyltransferase esterifies an acyl-group to the sn-1 position of sn-glycerol 3-phosphate to form 1-acyl-sn-glycerol 3-phosphate (lysophosphatidic acid or LPA). The next three steps are localized to the endoplasmic reticulum membrane. The enzyme 1-acyl-sn-glycerol-3-phosphate acyltransferase converts LPA into phosphatidic acid (1,2-diacyl-sn-glycerol 3-phosphate) by esterifying an acyl-group to the sn-2 position of the glycerol backbone. Next, magnesium-dependent phosphatidate phosphatase catalyzes the conversion of phosphatidic acid into diacylglycerol. Last, the enzyme diacylglycerol O-acyltransferase synthesizes triacylglycerol from diacylglycerol and a fatty acyl-CoA.

## Reactions and transport
1. NADH + Dihydroxyacetone phosphate + Hydrogen Ion => NAD + Glycerol 3-phosphate; catalyst: Glycerol-3-phosphate dehydrogenase [NAD(+)], cytoplasmic (GPD1)
2. Octanoyl-CoA + Glycerol 3-phosphate => Coenzyme A + LPA(8:0/0:0); catalyst: Dihydroxyacetone phosphate acyltransferase (GNPAT)
3. Transport: LPA(8:0/0:0) [Mitochondrial Outer Membrane] => LPA(8:0/0:0) [Endoplasmic Reticulum Membrane]
4. LPA(8:0/0:0) + Tridecanoyl-CoA => Coenzyme A + PA(8:0/13:0); catalyst: 1-acyl-sn-glycerol-3-phosphate acyltransferase alpha (AGPAT1)
5. Water + PA(8:0/13:0) => DG(8:0/13:0/0:0) + Phosphate; catalyst: Lipin 1 (LPIN1)
6. Anteisopentadecanoyl-CoA + DG(8:0/13:0/0:0) => Coenzyme A + TG(8:0/13:0/a-15:0); catalyst: Diacylglycerol O-acyltransferase 1 (DGAT1)

## Linked pathways
Glycolysis via Dihydroxyacetone phosphate

## Proteins
Glycerol-3-phosphate dehydrogenase [NAD(+)], cytoplasmic (GPD1, Q5EA88); Dihydroxyacetone phosphate acyltransferase (GNPAT, A4IF87); Lipin 1 (LPIN1, E1BPE8); Diacylglycerol O-acyltransferase 1 (DGAT1, Q8MK44); 1-acyl-sn-glycerol-3-phosphate acyltransferase alpha (AGPAT1, Q95JH2)

## Metabolites
Anteisopentadecanoyl-CoA; Coenzyme A; DG(8:0/13:0/0:0); Dihydroxyacetone phosphate; Glycerol 3-phosphate; Hydrogen Ion; LPA(8:0/0:0); NAD; NADH; Octanoyl-CoA; PA(8:0/13:0); Phosphate; TG(8:0/13:0/a-15:0); Tridecanoyl-CoA; Water

## References
PMID 8944226, PMID 16305752, PMID 11860120, PMID 19393038, PMID 11827942, PMID 12077321